A KEGG organism pathway
Organism: Streptococcus suis BM407 (serotype 2) (Prokaryotes > Bacteria > Bacilli > Streptococcus)
The steps and any description are KEGG's general ones. This genome's genes are matched to them by orthology.
Only part of this genome's gene assignments is listed here.

Genes:
pfk (SSUBM407_1320): 6-phosphofructokinase [K00850; EC 2.7.1.11]
pnpA (SSUBM407_1792): polyribonucleotide nucleotidyltransferase [K00962; EC 2.7.7.8]
eno (SSUBM407_1397): enolase [K01689; EC 4.2.1.11]
dnaK (SSUBM407_0271): molecular chaperone DnaK [K04043]
groEL (SSUBM407_0143): 60 kDa chaperonin [K04077; EC 5.6.1.7]
SSUBM407_1464: DEAD box helicase family protein [K05592; EC 5.6.2.7]
rnr (SSUBM407_0570): putative exoribonuclease R [K12573; EC 3.1.13.1]

The pathway described above: RNA degradation - Streptococcus suis BM407 (serotype 2)
KEGG pathway ssb03018
Class: Genetic Information Processing > Folding, sorting and degradation

The correct processing, quality control and turnover of cellular RNA molecules are critical to many aspects in the expression of genetic information. In eukaryotes, two major pathways of mRNA decay exist and both pathways are initiated by poly(A) shortening of the mRNA. In the 5' to 3' pathway, this is followed by decapping which then permits the 5' to 3' exonucleolytic degradation of transcripts. In the 3' to 5' pathway, the exosome, a large multisubunit complex, plays a key role. The exosome exists in archaeal cells, too. In bacteria, endoribonuclease E, a key enzyme involved in RNA decay and processing, organizes a protein complex called degradosome. RNase E or R interacts with the phosphate-dependent exoribonuclease polynucleotide phosphorylase, DEAD-box helicases, and additional factors in the RNA-degrading complex.
